A KEGG organism pathway
Organism: Streptococcus suis ST1 (serotype 1) (Prokaryotes > Bacteria > Bacilli > Streptococcus)
Derived from the reference map by orthology, which does not show that the pathway is active here.

Reaction sequence 1 (genes listed for only part of it)
1) GTP => Formamidopyrimidine nucleoside triphosphate. GTP + H2O <=> Formamidopyrimidine nucleoside triphosphate (R00428, EC 3.5.4.16). Catalysed by GTP cyclohydrolase IA: folE (SSUST1_0812).
2) Formamidopyrimidine nucleoside triphosphate => 2,5-Diaminopyrimidine nucleoside triphosphate. Formamidopyrimidine nucleoside triphosphate + H2O <=> 2,5-Diaminopyrimidine nucleoside triphosphate + Formate (R05046, EC 3.5.4.16). Catalysed by GTP cyclohydrolase IA: folE.
3) 2,5-Diaminopyrimidine nucleoside triphosphate <=> 2,5-Diamino-6-(5'-triphosphoryl-3',4'-trihydroxy-2'-oxopentyl)-amino-4-oxopyrimidine (R05048, EC 3.5.4.16). Catalysed by GTP cyclohydrolase IA: folE.
4) 2,5-Diamino-6-(5'-triphosphoryl-3',4'-trihydroxy-2'-oxopentyl)-amino-4-oxopyrimidine => 7,8-Dihydroneopterin 3'-triphosphate. 7,8-Dihydroneopterin 3'-triphosphate + H2O <=> 2,5-Diamino-6-(5'-triphosphoryl-3',4'-trihydroxy-2'-oxopentyl)-amino-4-oxopyrimidine (R04639, EC 3.5.4.16). Catalysed by GTP cyclohydrolase IA: folE.
5) 7,8-Dihydroneopterin 3'-triphosphate => Dihydroneopterin phosphate. Reaction R04638. No gene is listed for this step.
6) Dihydroneopterin phosphate => 7,8-Dihydroneopterin. Reaction R04621. No gene is listed for this step.
7) 7,8-Dihydroneopterin => 6-(Hydroxymethyl)-7,8-dihydropterin. 7,8-Dihydroneopterin <=> Glycolaldehyde + 6-(Hydroxymethyl)-7,8-dihydropterin (R03504, EC 4.1.2.25). Catalysed by 7,8-dihydroneopterin aldolase/epimerase/oxygenase: SSUST1_0814.
8) 6-(Hydroxymethyl)-7,8-dihydropterin => 6-Hydroxymethyl-7,8-dihydropterin diphosphate. ATP + 6-(Hydroxymethyl)-7,8-dihydropterin <=> AMP + 6-Hydroxymethyl-7,8-dihydropterin diphosphate (R03503, EC 2.7.6.3). Catalysed by 2-amino-4-hydroxy-6-hydroxymethyldihydropteridine diphosphokinase: folK (SSUST1_0815).
9) From the product of step 7: 6-(Hydroxymethyl)-7,8-dihydropterin => Dihydropteroate. 6-(Hydroxymethyl)-7,8-dihydropterin + 4-Aminobenzoate <=> Dihydropteroate + H2O (R03066, EC 2.5.1.15). Catalysed by dihydropteroate synthase: SSUST1_0813.
10) From the product of step 8: 6-Hydroxymethyl-7,8-dihydropterin diphosphate => Dihydropteroate. 6-Hydroxymethyl-7,8-dihydropterin diphosphate + 4-Aminobenzoate <=> Diphosphate + Dihydropteroate (R03067, EC 2.5.1.15). Catalysed by dihydropteroate synthase: SSUST1_0813.
11) Dihydropteroate => Dihydrofolate. ATP + Dihydropteroate + L-Glutamate <=> ADP + Orthophosphate + Dihydrofolate (R02237, EC 6.3.2.12, 6.3.2.17). Catalysed by dihydrofolate synthase / folylpolyglutamate synthase: SSUST1_0149, SSUST1_0066.
12) Dihydrofolate <=> Tetrahydrofolate. Tetrahydrofolate + NAD+ <=> Dihydrofolate + NADH + H+ (R00936, EC 1.5.1.3). Catalysed by dihydrofolate reductase: SSUST1_1001. Alternatively: Tetrahydrofolate + NADP+ <=> Dihydrofolate + NADPH + H+ (R00939, EC 1.5.1.3). Catalysed by dihydrofolate reductase: SSUST1_1001.

Further reactions
7,8-Dihydroneopterin => 7,8-Dihydroxanthopterin. 7,8-Dihydroneopterin + Oxygen <=> 7,8-Dihydroxanthopterin + Formate + Glycolaldehyde (R11037, EC 1.13.11.81). Catalysed by 7,8-dihydroneopterin aldolase/epimerase/oxygenase: SSUST1_0814.
7,8-Dihydroneopterin <=> 7,8-Dihydromonapterin (R11073, EC 5.1.99.8). Catalysed by 7,8-dihydroneopterin aldolase/epimerase/oxygenase: SSUST1_0814.
Dihydrofolate <=> Folate. Dihydrofolate + NAD+ <=> Folate + NADH + H+ (R02235, EC 1.5.1.3). Catalysed by dihydrofolate reductase: SSUST1_1001.
Folate => Tetrahydrofolate. Tetrahydrofolate + 2 NAD+ <=> Folate + 2 NADH + 2 H+ (R00937, EC 1.5.1.3). Catalysed by dihydrofolate reductase: SSUST1_1001.
Tetrahydrofolate <=> THF-L-glutamate. ATP + Tetrahydrofolate + L-Glutamate <=> ADP + Orthophosphate + THF-L-glutamate (R00942, EC 6.3.2.17). Catalysed by dihydrofolate synthase / folylpolyglutamate synthase: SSUST1_0149, SSUST1_0066.
Folate => Tetrahydrofolate. Tetrahydrofolate + 2 NADP+ <=> Folate + 2 NADPH + 2 H+ (R00940, EC 1.5.1.3). Catalysed by dihydrofolate reductase: SSUST1_1001.
Dihydrofolate <=> Folate. Dihydrofolate + NADP+ <=> Folate + NADPH + H+ (R02236, EC 1.5.1.3). Catalysed by dihydrofolate reductase: SSUST1_1001.
7,8-Dihydrobiopterin => Tetrahydrobiopterin. Tetrahydrobiopterin + NADP+ <=> 7,8-Dihydrobiopterin + NADPH + H+ (R11765, EC 1.5.1.3). Catalysed by dihydrofolate reductase: SSUST1_1001.
THF-polyglutamate <=> THF-polyglutamate. ATP + THF-polyglutamate(n) + L-Glutamate <=> ADP + Orthophosphate + THF-polyglutamate(n+1) (R04241, EC 6.3.2.17). Catalysed by dihydrofolate synthase / folylpolyglutamate synthase: SSUST1_0149, SSUST1_0066.

Compounds on the reference map, across all species
GTP; Tetrahydrofolate; 5-Phospho-alpha-D-ribose 1-diphosphate; 4-Hydroxybenzoate; Chorismate; Glycolaldehyde; Dihydrobiopterin; Tetrahydrobiopterin; Dihydrofolate; Folate; 4-Aminobenzoate; Sepiapterin; Dihydropteroate; 5,6,7,8-Tetrahydromethanopterin; 6-(Hydroxymethyl)-7,8-dihydropterin; 2,5-Diamino-6-(5-phospho-D-ribosylamino)pyrimidin-4(3H)-one; Pyrimidodiazepine; 7,8-Dihydrobiopterin; THF-polyglutamate; 6-Pyruvoyltetrahydropterin; 6-Lactoyl-5,6,7,8-tetrahydropterin; 6-Hydroxymethyl-7,8-dihydropterin diphosphate; 7,8-Dihydroneopterin; 7,8-Dihydroneopterin 3'-triphosphate; Formamidopyrimidine nucleoside triphosphate; 2,5-Diaminopyrimidine nucleoside triphosphate; Molybdopterin; Dihydroneopterin phosphate; Neopterin; 7,8-Dihydromethanopterin; 2,5-Diamino-6-(5'-triphosphoryl-3',4'-trihydroxy-2'-oxopentyl)-amino-4-oxopyrimidine; Biopterin; THF-L-glutamate; 4-Amino-4-deoxychorismate; 4a-Hydroxytetrahydrobiopterin; 7-Cyano-7-carbaguanine; 7-Aminomethyl-7-carbaguanine; Molybdoenzyme molybdenum cofactor; Precursor Z; Tetrahydrosarcinapterin; Adenylated molybdopterin; Guanylyl molybdenum cofactor; 6-Carboxy-5,6,7,8-tetrahydropterin; 7-Carboxy-7-carbaguanine; L-threo-Tetrahydrobiopterin; 4-(beta-D-Ribofuranosyl)aniline 5'-phosphate; N-[(7,8-Dihydropterin-6-yl)methyl]-4-(beta-D-ribofuranosyl)aniline 5'-phosphate; 7,8-Dihydroneopterin 2'-phosphate; 7,8-Dihydroneopterin 2',3'-cyclic phosphate; 5,6,7,8-Tetrahydromonapterin; 7,8-Dihydromonapterin; 7,8-Dihydroxanthopterin; 7,8-Dihydromonapterin 3'-triphosphate; 4-(beta-D-Ribofuranosyl)phenol 5'-phosphate; (8S)-3',8-Cyclo-7,8-dihydroguanosine 5'-triphosphate; Cytidylyl molybdenum cofactor; Thio-molybdenum cofactor; 6-(1'-Hydroxy-2'-oxopropyl)-tetrahydropterin

Name of this pathway: Folate biosynthesis - Streptococcus suis ST1 (serotype 1)
KEGG pathway srp00790
Class: Metabolism > Metabolism of cofactors and vitamins

Related pathways
Purine metabolism; Benzoate degradation; Phenylalanine, tyrosine and tryptophan biosynthesis; One carbon pool by folate; Methane metabolism
